AGORA2 Bacillus atrophaeus DJHJ8: Citric acid cycle
Organism: Bacillus atrophaeus DJHJ8
17 reactions and 15 genes.

reaction | equation | compartment | EC | gene rule | PMID
aconitase (half-reaction A, Citrate hydro-lyase) | Citrate <-> cis-Aconitate + H2O | cytosol | 4.2.1.3 | Bacillus_atrophaeus_DJHJ8__.RAST.CDS.1454 and Bacillus_atrophaeus_DJHJ8__.RAST.CDS.1454 | -
aconitase (half-reaction B, Isocitrate hydro-lyase) | cis-Aconitate + H2O <-> Isocitrate | cytosol | 4.2.1.3 | Bacillus_atrophaeus_DJHJ8__.RAST.CDS.1454 and Bacillus_atrophaeus_DJHJ8__.RAST.CDS.1454 | -
Citrate Lyase | Citrate -> Acetate + Oxaloacetate | cytosol | 4.1.3.6 | - | -
Malate Dehydrogenase | L-malate + NAD+ <-> H+ + NADH + Oxaloacetate | cytosol | 1.1.1.299, 1.1.1.37 | Bacillus_atrophaeus_DJHJ8__.RAST.CDS.196 | -
Oxaloacetate synthase, reversible | Citrate + CoA + H+ <-> Acetyl-CoA + H2O + Oxaloacetate | cytosol | 2.3.3.1, 2.3.3.3, 4.1.3.7 | Bacillus_atrophaeus_DJHJ8__.RAST.CDS.381 or Bacillus_atrophaeus_DJHJ8__.RAST.CDS.194 | -
phosphoenolpyruvate carboxykinase | ATP + Oxaloacetate <-> ADP + CO2 + Phosphoenolpyruvate | cytosol | 4.1.1.49 | Bacillus_atrophaeus_DJHJ8__.RAST.CDS.47 | -
succinate dehyrdogenase | FADH2 + Ubiquinone-8 <-> FAD + Ubiquinol-8 | cytosol | 1.3.99.1 | (Bacillus_atrophaeus_DJHJ8__.RAST.CDS.270 and Bacillus_atrophaeus_DJHJ8__.RAST.CDS.271) or Bacillus_atrophaeus_DJHJ8__.RAST.CDS.269 | -
3-Carboxy-1-hydroxypropyl-ThPP:lipoamide | 3-Carboxy-1-hydroxypropyl-ThPP + lipoamide <-> S-Succinyldihydrolipoamide + Thiamine diphosphate | cytosol | 1.2.4.2 | Bacillus_atrophaeus_DJHJ8__.RAST.CDS.2735 | -
2-oxoglutarate dehydrogenase | 2-Oxoglutarate + H+ + Thiamine diphosphate -> 3-Carboxy-1-hydroxypropyl-ThPP + CO2 | cytosol | 1.2.4.2 | Bacillus_atrophaeus_DJHJ8__.RAST.CDS.2735 | -
fumarate reductase | Fumarate + Menaquinol 8 -> Menaquinone 8 + Succinate | cytosol | 1.3.99.1 | Bacillus_atrophaeus_DJHJ8__.RAST.CDS.270 or (unknown gene and Bacillus_atrophaeus_DJHJ8__.RAST.CDS.269 and unknown genes or (Bacillus_atrophaeus_DJHJ8__.RAST.CDS.270 and Bacillus_atrophaeus_DJHJ8__.RAST.CDS.271) | -
succinate dehydrogenase | FAD + Succinate <-> FADH2 + Fumarate | cytosol | 1.3.5.2 | Bacillus_atrophaeus_DJHJ8__.RAST.CDS.269 and Bacillus_atrophaeus_DJHJ8__.RAST.CDS.270 and Bacillus_atrophaeus_DJHJ8__.RAST.CDS.271 | -
fumarate reductase | 2-Demethylmenaquinol 8 + Fumarate -> 2-Demethylmenaquinone 8 + Succinate | cytosol | 1.3.99.1 | Bacillus_atrophaeus_DJHJ8__.RAST.CDS.270 or unknown genes and Bacillus_atrophaeus_DJHJ8__.RAST.CDS.269) or (Bacillus_atrophaeus_DJHJ8__.RAST.CDS.270 and Bacillus_atrophaeus_DJHJ8__.RAST.CDS.271) | -
succinate dehydrogenase (irreversible) | Ubiquinone-8 + Succinate -> Fumarate + Ubiquinol-8 | cytosol | 1.3.5.2 | Bacillus_atrophaeus_DJHJ8__.RAST.CDS.270 or unknown genes and Bacillus_atrophaeus_DJHJ8__.RAST.CDS.269 and unknown genes or (Bacillus_atrophaeus_DJHJ8__.RAST.CDS.270 and Bacillus_atrophaeus_DJHJ8__.RAST.CDS.271) | -
Fumarase | Fumarate + H2O <-> L-malate | cytosol | 4.2.1.2 | Bacillus_atrophaeus_DJHJ8__.RAST.CDS.1817 | -
malic enzyme (NAD) | L-malate + NAD+ -> CO2 + NADH + Pyruvate | cytosol | 1.1.1.38 | Bacillus_atrophaeus_DJHJ8__.RAST.CDS.112 or Bacillus_atrophaeus_DJHJ8__.RAST.CDS.2246 | -
succinyl-CoA synthetase (ADP-forming) | ATP + CoA + Succinate <-> ADP + phosphate + Succinyl-CoA | cytosol | 6.2.1.5 | Bacillus_atrophaeus_DJHJ8__.RAST.CDS.1168 and Bacillus_atrophaeus_DJHJ8__.RAST.CDS.1167 | -
succinyl-CoA:enzyme N6-(dihydrolipoyl)lysine S-succinyltransferase, irreversible | dihydrolipoamide + Succinyl-CoA -> S-Succinyldihydrolipoamide + CoA | cytosol | - | Bacillus_atrophaeus_DJHJ8__.RAST.CDS.2734 | -